Path2Models BMID000000140243: Reactions with no subsystem (part 4 of 6)
Organism: Legionella longbeachae serogroup 1 (strain NSW150)
832 reactions and 520 genes.

419. MNXR61623_i, EC 2.8.3.9
   acetoacetate + butanoyl-CoA <-> butyrate + acetoacetyl-CoA  (intracellular)

420. MNXR61851_i, EC 2.3.1.9
   CoA + acetoacetyl-CoA <-> 2 acetyl-CoA(4-)  (intracellular)
   Genes: MetaCyc_GJAR_1152_MONOMER

421. MNXR63113_i, EC 2.3.1.16
   CoA + 3-oxodecanoyl-CoA <-> acetyl-CoA(4-) + octanoyl-CoA(4-)  (intracellular)

422. MNXR21332_i, EC 2.3.1.16
   CoA + 4-hydroxybenzoyl-acetyl-CoA <-> acetyl-CoA(4-) + 4-hydroxybenzoyl-CoA(4-)  (intracellular)
   Genes: MetaCyc_GJAR_1940_MONOMER or MetaCyc_GJAR_2503_MONOMER

423. MNXR19386_i, EC 2.3.1.180
   CoA + CO(2) + an acetoacetyl-[acp] <-> acetyl-CoA(4-) + a malonyl-[acp]  (intracellular)
   Genes: MetaCyc_GJAR_554_MONOMER or MetaCyc_GJAR_555_MONOMER or MetaCyc_GJAR_577_MONOMER or MetaCyc_GJAR_2803_MONOMER

424. MNXR64038_i, EC 2.3.1.41
   a cis-docos-3-enoyl-[acp] + a malonyl-[acp] <-> a cis-delta5-3-oxo-C24:1-[acp] + CO(2) + holo-[acyl-carrier protein]  (intracellular)
   Genes: MetaCyc_GJAR_1589_MONOMER or MetaCyc_GJAR_1593_MONOMER or MetaCyc_GJAR_2798_MONOMER or MetaCyc_GJAR_3558_MONOMER

425. MNXR64080_i, EC 1.1.1.100
   H(+) + a cis-delta5-3-oxo-C24:1-[acp] + NADPH <-> a cis-delta5-3-hydroxyC24:1-[acp] + NADP(+)  (intracellular)
   Genes: MetaCyc_GJAR_3751_MONOMER or MetaCyc_GJAR_1591_MONOMER or MetaCyc_GJAR_1792_MONOMER

426. MNXR62989_i, EC 1.1.1.100
   H(+) + NADPH + 3-oxo-docosapentaenoyl-CoA <-> NADP(+) + 3-hydroxy-docosapentaenoyl-CoA  (intracellular)
   Genes: MetaCyc_GJAR_440_MONOMER or MetaCyc_GJAR_441_MONOMER or MetaCyc_GJAR_551_MONOMER or MetaCyc_GJAR_2802_MONOMER or MetaCyc_GJAR_3751_MONOMER or MetaCyc_GJAR_1591_MONOMER or MetaCyc_GJAR_1792_MONOMER

427. MNXR23861_i, EC 1.1.1.100
   H(+) + NADPH + an acetoacetyl-[acp] <-> NADP(+) + a (R)-3-hydroxybutanoyl-[acp]  (intracellular)
   Genes: MetaCyc_GJAR_440_MONOMER or MetaCyc_GJAR_441_MONOMER or MetaCyc_GJAR_551_MONOMER or MetaCyc_GJAR_2802_MONOMER or MetaCyc_GJAR_3751_MONOMER or MetaCyc_GJAR_1591_MONOMER or MetaCyc_GJAR_1792_MONOMER

428. MNXR20006_i, EC 4.2.1.59
   H2O + a crotonyl-[acp] <-> a (R)-3-hydroxybutanoyl-[acp]  (intracellular)

429. MNXR62733_i, EC 1.1.1.100
   H(+) + NADPH + 3-oxo-eicosatrienoyl-CoA <-> NADP(+) + 3-hydroxy-eicosatrienoyl-CoA  (intracellular)
   Genes: MetaCyc_GJAR_440_MONOMER or MetaCyc_GJAR_441_MONOMER or MetaCyc_GJAR_551_MONOMER or MetaCyc_GJAR_2802_MONOMER or MetaCyc_GJAR_3751_MONOMER or MetaCyc_GJAR_1591_MONOMER or MetaCyc_GJAR_1792_MONOMER

430. MNXR23864_i, EC 1.1.1.100
   H(+) + NADPH + a 3-oxo-hexanoyl-[acp] <-> an (R)-3-hydroxyhexanoyl-[acp] + NADP(+)  (intracellular)
   Genes: MetaCyc_GJAR_3751_MONOMER or MetaCyc_GJAR_1591_MONOMER or MetaCyc_GJAR_1792_MONOMER

431. MNXR23865_i, EC 4.2.1.59
   H2O + a trans hex-2-enoyl-[acp] <-> an (R)-3-hydroxyhexanoyl-[acp]  (intracellular)

432. MNXR20969_i, EC 1.1.1.100
   H(+) + a 3-oxo-cis-Δ9-hexadecenoyl-[acp] + NADPH <-> a 3R-hydroxy cis Δ9-hexadecenoyl-[acp] + NADP(+)  (intracellular)
   Genes: MetaCyc_GJAR_3751_MONOMER or MetaCyc_GJAR_1591_MONOMER or MetaCyc_GJAR_1792_MONOMER

433. MNXR20970_i, EC 4.2.1.59
   a 3R-hydroxy cis Δ9-hexadecenoyl-[acp] <-> a trans-Δ3-cis-Δ9-hexadecenoyl-[acp] + H2O  (intracellular)

434. MNXR62742_i, EC 1.1.1.100
   H(+) + NADPH + a 3-oxo-docosapentaenoyl [acp] <-> NADP(+) + 3R-hydroxy-docosapentaenoyl [acp]  (intracellular)
   Genes: MetaCyc_GJAR_3751_MONOMER or MetaCyc_GJAR_1591_MONOMER or MetaCyc_GJAR_1792_MONOMER

435. MNXR64056_i, EC 1.1.1.100
   H(+) + a cis,cis-delta7,25-3-oxo-C44:2-[acp] + NADPH <-> a cis,cis-delta7,25-3-hydroxyC44:2-[acp] + NADP(+)  (intracellular)
   Genes: MetaCyc_GJAR_440_MONOMER or MetaCyc_GJAR_441_MONOMER or MetaCyc_GJAR_551_MONOMER or MetaCyc_GJAR_2802_MONOMER or MetaCyc_GJAR_3751_MONOMER or MetaCyc_GJAR_1591_MONOMER or MetaCyc_GJAR_1792_MONOMER

436. MNXR64017_i, EC 1.1.1.100
   H(+) + a cis,cis-delta15,33-3-oxo-C52:2-[acp] + NADPH <-> a cis,cis-delta15,33-3-hydroxy C52:2-[acp] + NADP(+)  (intracellular)
   Genes: MetaCyc_GJAR_440_MONOMER or MetaCyc_GJAR_441_MONOMER or MetaCyc_GJAR_551_MONOMER or MetaCyc_GJAR_2802_MONOMER or MetaCyc_GJAR_3751_MONOMER or MetaCyc_GJAR_1591_MONOMER or MetaCyc_GJAR_1792_MONOMER

437. MNXR64024_i, EC 1.1.1.100
   H(+) + a cis,cis-delta5,23-3-oxo-C42:2-[acp] + NADPH <-> a cis,cis-delta5,23-3-hydroxyC42:2-[acp] + NADP(+)  (intracellular)
   Genes: MetaCyc_GJAR_440_MONOMER or MetaCyc_GJAR_441_MONOMER or MetaCyc_GJAR_551_MONOMER or MetaCyc_GJAR_2802_MONOMER or MetaCyc_GJAR_3751_MONOMER or MetaCyc_GJAR_1591_MONOMER or MetaCyc_GJAR_1792_MONOMER

438. MNXR24442_i, EC 1.1.1.100
   NADPH + a 3-oxo-behenoyl-[acp] <-> NADP(+) + a (R)-3-hydroxybehenoyl-[acp]  (intracellular)
   Genes: MetaCyc_GJAR_3751_MONOMER or MetaCyc_GJAR_1591_MONOMER or MetaCyc_GJAR_1792_MONOMER or MetaCyc_GJAR_440_MONOMER or MetaCyc_GJAR_441_MONOMER or MetaCyc_GJAR_551_MONOMER or MetaCyc_GJAR_2802_MONOMER

439. MNXR19616_i, EC 1.1.1.100
   H(+) + NADPH + a 3-oxoacyl-[acp] <-> NADP(+) + a (3R)-3-hydroxyacyl-[acyl-carrier protein]  (intracellular)
   Genes: MetaCyc_GJAR_440_MONOMER or MetaCyc_GJAR_441_MONOMER or MetaCyc_GJAR_551_MONOMER or MetaCyc_GJAR_2802_MONOMER or MetaCyc_GJAR_3751_MONOMER or MetaCyc_GJAR_1591_MONOMER or MetaCyc_GJAR_1792_MONOMER

440. MNXR19611_i, EC 4.2.1.59
   H2O + a trans-2-enoyl-[acyl-carrier protein] <-> a (3R)-3-hydroxyacyl-[acyl-carrier protein]  (intracellular)

441. MNXR21510_i, EC 1.1.1.100
   H(+) + a 3-oxo-pimelyl-[acp] methyl ester + NADPH <-> a 3R-hydroxypimelyl-[acp] methyl ester + NADP(+)  (intracellular)
   Genes: MetaCyc_GJAR_440_MONOMER or MetaCyc_GJAR_441_MONOMER or MetaCyc_GJAR_551_MONOMER or MetaCyc_GJAR_2802_MONOMER

442. MNXR21511_i, EC 4.2.1.59
   a 3R-hydroxypimelyl-[acp] methyl ester <-> an enoylpimelyl-[acp] methyl ester + H2O  (intracellular)

443. MNXR64040_i, EC 1.1.1.100
   H(+) + a cis,cis-delta7,19-3-oxo-C38:2-[acp] + NADPH <-> a cis,cis-delta7,19-3-hydroxyC38:2-[acp] + NADP(+)  (intracellular)
   Genes: MetaCyc_GJAR_440_MONOMER or MetaCyc_GJAR_441_MONOMER or MetaCyc_GJAR_551_MONOMER or MetaCyc_GJAR_2802_MONOMER or MetaCyc_GJAR_3751_MONOMER or MetaCyc_GJAR_1591_MONOMER or MetaCyc_GJAR_1792_MONOMER

444. MNXR64074_i, EC 1.1.1.100
   H(+) + a cis,cis-delta21,39-3-oxo-C58:2-[acp] + NADPH <-> a cis,cis-delta21,39-3-hydroxyC58:2-[acp] + NADP(+)  (intracellular)
   Genes: MetaCyc_GJAR_440_MONOMER or MetaCyc_GJAR_441_MONOMER or MetaCyc_GJAR_551_MONOMER or MetaCyc_GJAR_2802_MONOMER or MetaCyc_GJAR_3751_MONOMER or MetaCyc_GJAR_1591_MONOMER or MetaCyc_GJAR_1792_MONOMER

445. MNXR64085_i, EC 1.1.1.100
   H(+) + a cis,cis-delta11,29-3-oxo-C48:2-[acp] + NADPH <-> a cis,cis-delta11,29-3-hydroxy C48:2-[acp] + NADP(+)  (intracellular)
   Genes: MetaCyc_GJAR_440_MONOMER or MetaCyc_GJAR_441_MONOMER or MetaCyc_GJAR_551_MONOMER or MetaCyc_GJAR_2802_MONOMER or MetaCyc_GJAR_3751_MONOMER or MetaCyc_GJAR_1591_MONOMER or MetaCyc_GJAR_1792_MONOMER

446. MNXR64091_i, EC 1.1.1.100
   H(+) + a cis,cis-delta19,31-3-oxo-C50:2-[acp] + NADPH <-> a cis,cis-delta19,31-3-hydroxyC50:2-[acp] + NADP(+)  (intracellular)
   Genes: MetaCyc_GJAR_440_MONOMER or MetaCyc_GJAR_441_MONOMER or MetaCyc_GJAR_551_MONOMER or MetaCyc_GJAR_2802_MONOMER or MetaCyc_GJAR_3751_MONOMER or MetaCyc_GJAR_1591_MONOMER or MetaCyc_GJAR_1792_MONOMER

447. MNXR20965_i, EC 1.1.1.100
   H(+) + a 3-oxo-cis-Δ7-tetradecenoyl-[acp] + NADPH <-> a 3R-hydroxy cis Δ7-tetradecenoyl-[acp] + NADP(+)  (intracellular)
   Genes: MetaCyc_GJAR_440_MONOMER or MetaCyc_GJAR_441_MONOMER or MetaCyc_GJAR_551_MONOMER or MetaCyc_GJAR_2802_MONOMER or MetaCyc_GJAR_3751_MONOMER or MetaCyc_GJAR_1591_MONOMER or MetaCyc_GJAR_1792_MONOMER

448. MNXR20966_i, EC 4.2.1.59
   a 3R-hydroxy cis Δ7-tetradecenoyl-[acp] <-> a trans-Δ3-cis-Δ7-tetradecenoyl-[acp] + H2O  (intracellular)

449. MNXR23892_i, EC 1.1.1.100
   H(+) + a 3-oxo-cis-vaccenoyl-[acp] + NADPH <-> a (R)-3-hydroxy-cis-vaccenoyl-[acp] + NADP(+)  (intracellular)
   Genes: MetaCyc_GJAR_440_MONOMER or MetaCyc_GJAR_441_MONOMER or MetaCyc_GJAR_551_MONOMER or MetaCyc_GJAR_2802_MONOMER

450. MNXR23893_i, EC 4.2.1.59
   a (R)-3-hydroxy-cis-vaccenoyl-[acp] <-> a cis-vaccen-2-enoyl-[acp] + H2O  (intracellular)

451. MNXR23894_i
   H(+) + a cis-vaccen-2-enoyl-[acp] + NADPH <-> a cis-vaccenoyl-[acp] + NADP(+)  (intracellular)

452. MNXR37890_i, EC 3.1.2.14
   H(+) + cis-vaccenate + holo-[acyl-carrier protein] <-> a cis-vaccenoyl-[acp] + H2O  (intracellular)

453. MNXR64031_i, EC 1.1.1.100
   H(+) + a cis,cis-delta13,25-3-oxo-C44:2-[acp] + NADPH <-> a cis,cis-delta13,25-3-hydroxyC44:2-[acp] + NADP(+)  (intracellular)
   Genes: MetaCyc_GJAR_440_MONOMER or MetaCyc_GJAR_441_MONOMER or MetaCyc_GJAR_551_MONOMER or MetaCyc_GJAR_2802_MONOMER or MetaCyc_GJAR_3751_MONOMER or MetaCyc_GJAR_1591_MONOMER or MetaCyc_GJAR_1792_MONOMER

454. MNXR23882_i, EC 1.1.1.100
   H(+) + NADPH + a 3-oxo-palmitoyl-[acp] <-> an (R)-3-hydroxypalmitoyl-[acp] + NADP(+)  (intracellular)
   Genes: MetaCyc_GJAR_440_MONOMER or MetaCyc_GJAR_441_MONOMER or MetaCyc_GJAR_551_MONOMER or MetaCyc_GJAR_2802_MONOMER

455. MNXR20008_i, EC 4.2.1.59
   H2O + a trans hexadecenoyl-[acp] <-> an (R)-3-hydroxypalmitoyl-[acp]  (intracellular)

456. MNXR64021_i, EC 1.1.1.100
   H(+) + a cis-delta11-3-oxo-C30:1-[acp] + NADPH <-> a cis-delta11-3-hydroxyC30:1-[acp] + NADP(+)  (intracellular)
   Genes: MetaCyc_GJAR_440_MONOMER or MetaCyc_GJAR_441_MONOMER or MetaCyc_GJAR_551_MONOMER or MetaCyc_GJAR_2802_MONOMER

457. Secondary alcohol:NADP+ oxidoreductase, EC 1.1.1.184
   H(+) + NADPH + ketone <-> a secondary alcohol + NADP(+)  (intracellular)
   Genes: MetaCyc_GJAR_2932_MONOMER

458. Secondary_alcohol:NAD+ oxidoreductase, EC 1.1.1.1, 1.1.1.-
   H(+) + NADH(2-) + ketone <-> a secondary alcohol + NAD(+)  (intracellular)
   Genes: MetaCyc_GJAR_1191_MONOMER or MetaCyc_GJAR_1679_MONOMER or MetaCyc_GJAR_2665_MONOMER

459. acyl-[acyl-carrier-protein]:NAD+ oxidoreductase, EC 1.3.1.9
   H(+) + NADH(2-) + a trans-2-enoyl-[acyl-carrier protein] <-> NAD(+) + acyl-[acyl-carrier protein]  (intracellular)
   Genes: MetaCyc_GJAR_331_MONOMER or MetaCyc_GJAR_1115_MONOMER

460. RXN-13835
   acyl-[acyl-carrier protein] + a reduced flavodoxin + dioxygen <-> a 7-hydroxy-long-chain acyl-[acp]: + an oxidized flavodoxin + H2O  (intracellular)

461. MNXR24365_i
   H2O + dATP + an oxidized flavodoxin <-> ATP + a reduced flavodoxin  (intracellular)

462. RXN-13837
   7-oxoheptanoyl-[acyl-carrier-protein]: + an oxidized flavodoxin + H2O <-> a pimelyl-[acp] + a reduced flavodoxin + H(+)  (intracellular)

463. MNXR37414_i, EC 2.3.1.47
   H(+) + a pimelyl-[acp] + L-alanine zwitterion <-> 8-amino-7-oxononanoic acid zwitterion + CO(2) + holo-[acyl-carrier protein]  (intracellular)
   Genes: MetaCyc_GJAR_1854_MONOMER or MetaCyc_GJAR_3417_MONOMER

464. MNXR47463_i, EC 2.3.1.41
   CO(2) + an acetoacetyl-[acp] + holo-[acyl-carrier protein] <-> acetyl-[acyl-carrier protein] + a malonyl-[acp]  (intracellular)
   Genes: MetaCyc_GJAR_554_MONOMER or MetaCyc_GJAR_555_MONOMER or MetaCyc_GJAR_577_MONOMER or MetaCyc_GJAR_2803_MONOMER

465. MNXR37931_i
   a cis-Δ3-decenoyl-[acp] + a malonyl-[acp] <-> a 3-oxo-cis-Δ5-dodecenoyl-[acp] + CO(2) + holo-[acyl-carrier protein]  (intracellular)
   Genes: MetaCyc_GJAR_554_MONOMER or MetaCyc_GJAR_555_MONOMER or MetaCyc_GJAR_577_MONOMER or MetaCyc_GJAR_2803_MONOMER

466. MNXR24130_i, EC 1.1.1.100
   H(+) + a 3-oxo-cis-Δ5-dodecenoyl-[acp] + NADPH <-> a 3R-hydroxy cis Δ5-dodecenoyl-[acp] + NADP(+)  (intracellular)
   Genes: MetaCyc_GJAR_440_MONOMER or MetaCyc_GJAR_441_MONOMER or MetaCyc_GJAR_551_MONOMER or MetaCyc_GJAR_2802_MONOMER or MetaCyc_GJAR_3751_MONOMER or MetaCyc_GJAR_1591_MONOMER or MetaCyc_GJAR_1792_MONOMER

467. MNXR24131_i, EC 4.2.1.59
   a trans-Δ3-cis-Δ5-dodecenoyl-[acp] + H2O <-> a 3R-hydroxy cis Δ5-dodecenoyl-[acp]  (intracellular)

468. MNXR64079_i, EC 1.1.1.100
   H(+) + a cis,cis-delta17,29-3-oxo-C48:2-[acp] + NADPH <-> a cis,cis-delta17,29-3-hydroxyC48:2-[acp] + NADP(+)  (intracellular)
   Genes: MetaCyc_GJAR_440_MONOMER or MetaCyc_GJAR_441_MONOMER or MetaCyc_GJAR_551_MONOMER or MetaCyc_GJAR_2802_MONOMER or MetaCyc_GJAR_3751_MONOMER or MetaCyc_GJAR_1591_MONOMER or MetaCyc_GJAR_1792_MONOMER

469. MNXR21506_i, EC 1.1.1.100
   H(+) + a 3-oxo-glutaryl-[acp] methyl ester + NADPH <-> a 3R-hydroxyglutaryl-[acp] methyl ester + NADP(+)  (intracellular)
   Genes: MetaCyc_GJAR_440_MONOMER or MetaCyc_GJAR_441_MONOMER or MetaCyc_GJAR_551_MONOMER or MetaCyc_GJAR_2802_MONOMER

470. MNXR21507_i, EC 4.2.1.59
   a 3R-hydroxyglutaryl-[acp] methyl ester <-> an enoylglutaryl-[acp] methyl ester + H2O  (intracellular)

471. MNXR23888_i, EC 1.1.1.100
   H(+) + a 3-oxo-petroslinoyl-[acp] + NADPH <-> a (R)-3-hydroxypetroselinoyl-[acp] + NADP(+)  (intracellular)
   Genes: MetaCyc_GJAR_440_MONOMER or MetaCyc_GJAR_441_MONOMER or MetaCyc_GJAR_551_MONOMER or MetaCyc_GJAR_2802_MONOMER

472. MNXR64059_i, EC 1.1.1.100
   H(+) + a cis,cis-delta19,37-3-oxo-C56:2-[acp] + NADPH <-> a cis,cis-delta19,37-3-hydroxy-C56:2-[acp] + NADP(+)  (intracellular)
   Genes: MetaCyc_GJAR_440_MONOMER or MetaCyc_GJAR_441_MONOMER or MetaCyc_GJAR_551_MONOMER or MetaCyc_GJAR_2802_MONOMER or MetaCyc_GJAR_3751_MONOMER or MetaCyc_GJAR_1591_MONOMER or MetaCyc_GJAR_1792_MONOMER

473. MNXR64065_i, EC 1.1.1.100
   H(+) + a cis,cis-delta15,27-3-oxo-C46:2-[acp] + NADPH <-> a cis,cis-delta15,27-3-hydroxyC46:2-[acp] + NADP(+)  (intracellular)
   Genes: MetaCyc_GJAR_440_MONOMER or MetaCyc_GJAR_441_MONOMER or MetaCyc_GJAR_551_MONOMER or MetaCyc_GJAR_2802_MONOMER or MetaCyc_GJAR_3751_MONOMER or MetaCyc_GJAR_1591_MONOMER or MetaCyc_GJAR_1792_MONOMER

474. MNXR64073_i, EC 1.1.1.100
   H(+) + a cis,cis-delta9,27-3-oxo-C46:2-[acp] + NADPH <-> a cis,cis-delta9,27-3-hydroxyC46:2-[acp] + NADP(+)  (intracellular)
   Genes: MetaCyc_GJAR_440_MONOMER or MetaCyc_GJAR_441_MONOMER or MetaCyc_GJAR_551_MONOMER or MetaCyc_GJAR_2802_MONOMER or MetaCyc_GJAR_3751_MONOMER or MetaCyc_GJAR_1591_MONOMER or MetaCyc_GJAR_1792_MONOMER

475. MNXR23878_i, EC 1.1.1.100
   H(+) + NADPH + a 3-oxo-myristoyl-[acp] <-> NADP(+) + an (3R)-3-hydroxymyristoyl-[acp]  (intracellular)
   Genes: MetaCyc_GJAR_440_MONOMER or MetaCyc_GJAR_441_MONOMER or MetaCyc_GJAR_551_MONOMER or MetaCyc_GJAR_2802_MONOMER

476. MNXR38093_i, EC 2.3.1.191
   H(+) + UDP-2,3-bis(3-hydroxytetradecanoyl)-D-glucosamine(2-) + holo-[acyl-carrier protein] <-> UDP-3-O-[(3R)-3-hydroxytetradecanoyl]-D-glucosamine(1-) + an (3R)-3-hydroxymyristoyl-[acp]  (intracellular)
   Genes: MetaCyc_GJAR_2889_MONOMER

477. MNXR23879_i, EC 4.2.1.59
   H2O + a trans tetradec-2-enoyl-[acp] <-> an (3R)-3-hydroxymyristoyl-[acp]  (intracellular)
   Genes: MetaCyc_GJAR_2888_MONOMER

478. MNXR38095_i, EC 2.3.1.129
   UDP-N-acetyl-alpha-D-glucosamine(2-) + an (3R)-3-hydroxymyristoyl-[acp] <-> UDP-3-O-[(3R)-3-hydroxytetradecanoyl]-N-acetyl-alpha-D-glucosamine + holo-[acyl-carrier protein]  (intracellular)
   Genes: MetaCyc_GJAR_2887_MONOMER or MetaCyc_GJAR_3560_MONOMER

479. MNXR63809_i, EC 2.3.1.-
   holo-[acyl-carrier protein] + malonyl-CoA <-> CoA + a malonate decarboxylase (malonyl form)  (intracellular)

480. MNXR23978_i, EC 4.1.1.87
   H(+) + a malonate decarboxylase (malonyl form) <-> CO(2) + a malonate decarboxylase (acetyl form)  (intracellular)
   Genes: MetaCyc_GJAR_2732_MONOMER or MetaCyc_GJAR_2733_MONOMER or MetaCyc_GJAR_2734_MONOMER

481. MNXR23977_i, EC 2.3.1.187
   malonate(2-) + a malonate decarboxylase (acetyl form) <-> acetate + a malonate decarboxylase (malonyl form)  (intracellular)

482. malonate carboxy-lyase (biotin-independent/biotin-dependent), EC 4.1.1.88, 4.1.1.89
   H(+) + malonate(2-) <-> CO(2) + acetate  (intracellular)
   Genes: MetaCyc_GJAR_2732_MONOMER or MetaCyc_GJAR_2733_MONOMER or MetaCyc_GJAR_2734_MONOMER

483. MNXR20224_i, EC 6.2.1.22
   acetate + ATP + a [citrate-lyase] (thiol form) <-> diphosphate(3-) + AMP + a [citrate-lyase] (acetyl form)  (intracellular)

484. MNXR19391_i, EC 2.3.1.49
   S-acetylphosphopantotheine(2-) + a [citrate-lyase] (thiol form) <-> D-pantetheine 4'-phosphate + a [citrate-lyase] (acetyl form)  (intracellular)

485. MNXR20227_i, EC 3.1.2.16
   6 H2O + a [citrate-lyase] (acetyl form) <-> 6 acetate + a [citrate-lyase] (thiol form)  (intracellular)

486. MNXR62641_i, EC 2.5.1.3
   2 H(+) + 2-Methyl-4-amino-5-hydroxymethylpyrimidine diphosphate + (R,Z)- 2-(2-carboxy-4-methylthiazol-5(2H)-ylidene)ethyl phosphate <-> diphosphate(3-) + CO(2) + thiamine(1+) monophosphate(2-)  (intracellular)
   Genes: MetaCyc_GJAR_984_MONOMER

487. MNXR22886_i, EC 4.1.1.72
   H(+) + 3-methyl-2-oxobutanoate <-> CO(2) + isobutyraldehyde  (intracellular)

488. MNXR22890_i, EC 1.1.1.1
   H(+) + NADH(2-) + isobutyraldehyde <-> isobutanol + NAD(+)  (intracellular)
   Genes: MetaCyc_GJAR_1191_MONOMER or MetaCyc_GJAR_1679_MONOMER or MetaCyc_GJAR_2665_MONOMER

489. fluoroacetaldehyde:NAD+ oxidoreductase, EC 1.2.1.69
   H2O + fluoroacetaldehyde + NAD(+) <-> 2 H(+) + NADH(2-) + fluoroacetate  (intracellular)

490. MNXR22348_i
   NADH(2-) + H2O <-> (6S)-6beta-hydroxy-1,4,5,6-tetrahydronicotinamide adenine dinucleotide  (intracellular)

491. MNXR22349_i
   NADH(2-) + H2O <-> (6R)-6beta-hydroxy-1,4,5,6-tetrahydronicotinamide adenine dinucleotide  (intracellular)

492. Hydrogen:NAD+ oxidoreductase, EC 1.12.1.2, 1.8.1.15
   H(+) + NADH(2-) <-> NAD(+) + H2  (intracellular)
   Genes: MetaCyc_GJAR_2632_MONOMER or MetaCyc_GJAR_2633_MONOMER

493. MNXR63898_i, EC 1.12.99.6
   2 H(+) + H2 + a menaquinone <-> 2 H(+) + a menaquinol  (intracellular)
   Genes: MetaCyc_GJAR_2632_MONOMER or MetaCyc_GJAR_2633_MONOMER

494. MNXR63934_i, EC 1.3.5.3
   protoporphyrinogen(2-) + 3 a menaquinone <-> 3 a menaquinol + Protoporphyrin  (intracellular)

495. MNXR52452_i, EC 1.1.5.4
   a menaquinol + oxaloacetate <-> a menaquinone + (S)-malate  (intracellular)

496. MNXR52112_i, EC 1.3.5.4
   succinate(2-) + a menaquinone <-> a menaquinol + fumarate(2-)  (intracellular)
   Genes: MetaCyc_GJAR_708_MONOMER

497. MNXR22505_i, EC 4.3.2.1
   L-canavanine + fumarate(2-) <-> canavaninosuccinate  (intracellular)
   Genes: MetaCyc_GJAR_2443_MONOMER

498. MNXR64189_i, EC 1.3.5.1
   succinate(2-) + L-glutamine residue <-> an ubiquinol + fumarate(2-)  (intracellular)
   Genes: MetaCyc_GJAR_414_MONOMER or MetaCyc_GJAR_416_MONOMER or MetaCyc_GJAR_417_MONOMER or MetaCyc_GJAR_705_MONOMER or MetaCyc_GJAR_706_MONOMER or MetaCyc_GJAR_708_MONOMER

499. MNXR63906_i, EC 1.10.3.-
   4 H(+) + 2 H2O + 2 L-glutamine residue <-> 4 H(+) + 2 an ubiquinol + dioxygen  (intracellular)
   Genes: MetaCyc_GJAR_2267_MONOMER or MetaCyc_GJAR_2268_MONOMER or MetaCyc_GJAR_2786_MONOMER or MetaCyc_GJAR_2787_MONOMER

500. MNXR62587_i, EC 1.10.3.10, 1.10.3.11
   5 H(+) + 2 H2O + 2 L-glutamine residue <-> 5 H(+) + 2 an ubiquinol + dioxygen  (intracellular)
   Genes: MetaCyc_GJAR_2267_MONOMER or MetaCyc_GJAR_2268_MONOMER or MetaCyc_GJAR_2786_MONOMER or MetaCyc_GJAR_2787_MONOMER

501. MNXR62271_i, EC 1.1.5.5
   ethanol + L-glutamine residue <-> an ubiquinol + acetaldehyde  (intracellular)
   Genes: MetaCyc_GJAR_1191_MONOMER

502. MNXR63912_i, EC 1.6.5.3, 1.6.5.9
   H(+) + NADH(2-) + L-glutamine residue <-> an ubiquinol + NAD(+)  (intracellular)
   Genes: MetaCyc_GJAR_290_MONOMER or MetaCyc_GJAR_2275_MONOMER

503. MNXR62045_i, EC 1.6.5.3
   5 H(+) + NADH(2-) + L-glutamine residue <-> 4 H(+) + an ubiquinol + NAD(+)  (intracellular)
   Genes: MetaCyc_GJAR_288_MONOMER or MetaCyc_GJAR_289_MONOMER or MetaCyc_GJAR_290_MONOMER or MetaCyc_GJAR_291_MONOMER or MetaCyc_GJAR_292_MONOMER or MetaCyc_GJAR_293_MONOMER or MetaCyc_GJAR_294_MONOMER or MetaCyc_GJAR_296_MONOMER or MetaCyc_GJAR_301_MONOMER or MetaCyc_GJAR_2275_MONOMER

504. MNXR63900_i, EC 1.1.5.3
   L-glutamine residue + sn-glycerol 3-phosphate(2-) <-> an ubiquinol + glycerone phosphate  (intracellular)

505. MNXR61443_i, EC 1.1.1.178
   H(+) + NADH(2-) + 2-methylacetoacetyl-CoA(4-) <-> 2-methyl-3-hydroxybutyryl-CoA + NAD(+)  (intracellular)
   Genes: MetaCyc_GJAR_905_MONOMER

506. MNXR64201_i, EC 4.2.1.17
   H2O + 2-methylbut-2-enoyl-CoA <-> 2-methyl-3-hydroxybutyryl-CoA  (intracellular)
   Genes: MetaCyc_GJAR_951_MONOMER or MetaCyc_GJAR_1939_MONOMER or MetaCyc_GJAR_950_MONOMER or MetaCyc_GJAR_1149_MONOMER

507. MNXR20696_i, EC 1.16.1.-
   H(+) + Cu(+) + NAD(+) <-> NADH(2-) + Cu(2+)  (intracellular)
   Genes: MetaCyc_GJAR_2476_MONOMER

508. MNXR61625_i
   CoA + 2-oxoglutarate + NAD(+) <-> NADH(2-) + CO(2) + succinyl-CoA  (intracellular)
   Genes: MetaCyc_GJAR_418_MONOMER or MetaCyc_GJAR_678_MONOMER

509. MNXR61836_i, EC 2.3.1.37
   H(+) + glycine + succinyl-CoA <-> CoA + CO(2) + 5-aminolevulinate  (intracellular)
   Genes: MetaCyc_GJAR_863_MONOMER

510. MNXR20389_i, EC 1.4.4.2
   glycine + a [glycine-cleavage complex H protein] N6-lipoyl-L-lysine <-> a [glycine-cleavage complex H protein] N6-aminomethyldihydrolipoyl-L-lysine + CO(2)  (intracellular)
   Genes: MetaCyc_GJAR_3540_MONOMER or MetaCyc_GJAR_3542_MONOMER

511. MNXR62231_i
   2-Hydroxymuconate semialdehyde + CO(2) <-> H(+) + H(+) + 2-hydroxy-5-carboxymuconate-6-semialdehyde  (intracellular)

512. MNXR62608_i, EC 4.1.1.32
   CO(2) + phosphoenolpyruvate + IDP <-> ITP(3-) + oxaloacetate  (intracellular)
   Genes: MetaCyc_GJAR_3214_MONOMER

513. MNXR61478_i, EC 2.3.3.5
   H2O + oxaloacetate + propanoyl-CoA <-> H(+) + CoA + (2S,3S)-2-methylcitrate(3-)  (intracellular)
   Genes: MetaCyc_GJAR_1664_MONOMER

514. MNXR33677_i, EC 4.2.1.79
   (Z)-but-2-ene-1,2,3-tricarboxylate + H2O <-> (2S,3S)-2-methylcitrate(3-)  (intracellular)
   Genes: MetaCyc_GJAR_1665_MONOMER

515. R03758, EC 1.1.1.103
   2 H(+) + L-2-amino-3-oxobutanoate <-> ammonioacetone + CO(2)  (intracellular)

516. MNXR24112_i, EC 1.2.4.1
   H(+) + pyruvate + a [pyruvate dehydrogenase E2 protein] N6-lipoyl-L-lysine <-> CO(2) + a [pyruvate dehydrogenase E2 protein] N6-S-acetyldihydrolipoyl-L-lysine  (intracellular)
   Genes: MetaCyc_GJAR_678_MONOMER or MetaCyc_GJAR_1455_MONOMER or MetaCyc_GJAR_1627_MONOMER or MetaCyc_GJAR_1626_MONOMER or MetaCyc_GJAR_1884_MONOMER

517. MNXR62612_i
   Thiamine diphosphate + a [pyruvate dehydrogenase E2 protein] N6-S-acetyldihydrolipoyl-L-lysine <-> a [pyruvate dehydrogenase E2 protein] N6-lipoyl-L-lysine + 2-Hydroxyethyl-ThPP  (intracellular)
   Genes: MetaCyc_GJAR_678_MONOMER or MetaCyc_GJAR_1455_MONOMER or MetaCyc_GJAR_1627_MONOMER or MetaCyc_GJAR_1626_MONOMER or MetaCyc_GJAR_1884_MONOMER

518. 2-Acetolactate pyruvate-lyase (carboxylating), EC 2.2.1.6
   pyruvate + 2-Hydroxyethyl-ThPP <-> H(+) + 2-acetyllactate + Thiamine diphosphate  (intracellular)
   Genes: LLO_RS15860

519. MNXR57101_i, EC 2.7.6.2
   H(+) + AMP + Thiamine diphosphate <-> ATP + thiamine(1+)  (intracellular)
   Genes: MetaCyc_GJAR_3348_MONOMER

520. MNXR5103_i, EC 2.7.1.89
   H(+) + thiamine(1+) monophosphate(2-) + ADP <-> ATP + thiamine(1+)  (intracellular)

521. MNXR5047_i, EC 3.1.3.2
   H2O + thiamine(1+) monophosphate(2-) <-> thiamine(1+) + phosphate  (intracellular)
   Genes: MetaCyc_GJAR_1229_MONOMER or MetaCyc_GJAR_1087_MONOMER

522. MNXR63219_i
   H(+) + a 2(R)-hydroperoxy fatty acid <-> CO(2) + H2O + fatty aldehyde  (intracellular)

523. MNXR64148_i, EC 1.2.1.-
   H2O + fatty aldehyde + NAD(+) <-> 2 H(+) + NADH(2-) + a straight chain 2,3,4-saturated fatty acid  (intracellular)
   Genes: MetaCyc_GJAR_1190_MONOMER or MetaCyc_GJAR_2673_MONOMER

524. MNXR64149_i, EC 6.2.1.-
   diphosphate(3-) + AMP + a straight chain 2,3,4-saturated fatty acyl CoA <-> CoA + ATP + a straight chain 2,3,4-saturated fatty acid  (intracellular)
   Genes: MetaCyc_GJAR_2799_MONOMER or MetaCyc_GJAR_2800_MONOMER

525. MNXR21502_i, EC 1.1.1.-
   H(+) + NADH(2-) + 3-dehydrocholate <-> cholate + NAD(+)  (intracellular)

526. 3alpha,7alpha,12alpha-trihydroxy-5beta-cholanate:NADP+ 12-oxidoreductase, EC 1.1.1.176
   H(+) + 3alpha,7alpha-dihydroxy-12-oxo-5beta-cholanate + NADPH <-> cholate + NADP(+)  (intracellular)

527. 3alpha,7alpha,12alpha-Trihydroxy-5beta-cholanate:NAD+ 7-oxidoreductase, EC 1.1.1.159
   H(+) + NADH(2-) + 3alpha,12alpha-dihydroxy-7-oxo-5beta-cholanate <-> cholate + NAD(+)  (intracellular)
   Genes: MetaCyc_GJAR_1777_MONOMER

528. MNXR20704_i, EC 1.2.1.3
   H2O + octanal + NAD(+) <-> 2 H(+) + NADH(2-) + octanoate  (intracellular)
   Genes: MetaCyc_GJAR_1928_MONOMER or MetaCyc_GJAR_2505_MONOMER or MetaCyc_GJAR_3376_MONOMER or MetaCyc_GJAR_1190_MONOMER or MetaCyc_GJAR_2673_MONOMER

529. RXN66-479
   phytenal: C20H38O + NAD(+) + H2O <-> phytenate: C20H37O2 + NADH(2-) + 2 H(+)  (intracellular)
   Genes: MetaCyc_GJAR_1190_MONOMER or MetaCyc_GJAR_2673_MONOMER

530. MNXR62414_i, EC 1.2.1.3
   2 H(+) + NADH(2-) + (2-trans-6-trans)-farnesoate <-> (2E,6E)-farnesal + H2O + NAD(+)  (intracellular)

531. MNXR62693_i, EC 1.2.1.-
   4 H(+) + NADH(2-) + 3-oxocholest-4-en-26-oate <-> 3-oxocholest-4-en-26-al + H2O + NAD(+)  (intracellular)

532. MNXR62694_i, EC 1.1.1.-
   H(+) + NADH(2-) + dioxygen + 3-oxocholest-4-en-26-ol <-> 3-oxocholest-4-en-26-al + 2 H2O + NAD(+)  (intracellular)

533. MNXR24001_i, EC 1.2.1.3
   H2O + NAD(+) + 3-dimethylsulfoniopropionaldehyde <-> 2 H(+) + NADH(2-) + S,S-dimethyl-beta-propiothetin  (intracellular)
   Genes: MetaCyc_GJAR_1190_MONOMER or MetaCyc_GJAR_2673_MONOMER

534. MNXR22320_i, EC 1.1.1.35
   H(+) + NADH(2-) + 3,24-dioxocholest-4-en-26-oyl-CoA <-> NAD(+) + 24-hydroxy-3-oxocholest-4-en-26-oyl-CoA  (intracellular)

535. MNXR22319_i, EC 4.2.1.-
   H2O + 3-oxocholest-4,24-dien-26-oyl-CoA <-> 24-hydroxy-3-oxocholest-4-en-26-oyl-CoA  (intracellular)

536. MNXR22555_i, EC 1.2.1.3
   H2O + D-glyceraldehyde 3-phosphate + NAD(+) <-> 2 H(+) + NADH(2-) + 3-phospho-D-glycerate  (intracellular)
   Genes: MetaCyc_GJAR_1190_MONOMER or MetaCyc_GJAR_2673_MONOMER

537. MNXR22345_i, EC 1.1.1.35
   H(+) + NADH(2-) + 3-[(3aS,4S,5R,7aS)-5-hydroxy-7a-methyl-1-oxo-octahydro-1H-inden-4-yl]-3-oxopropanoyl-CoA <-> NAD(+) + 3-[(3aS,4S,5R,7aS)-5-hydroxy-7a-methyl-1-oxo-octahydro-1H-inden-4-yl]-3-hydroxypropanoyl-CoA  (intracellular)

538. MNXR22344_i, EC 4.2.1.-
   H2O + (2E)-3-[(3aS,4S,5R,7aS)-5-hydroxy-7a-methyl-1-oxo-octahydro-1H-inden-4-yl]prop-2-enoyl-CoA <-> 3-[(3aS,4S,5R,7aS)-5-hydroxy-7a-methyl-1-oxo-octahydro-1H-inden-4-yl]-3-hydroxypropanoyl-CoA  (intracellular)

539. MNXR62675_i, EC 1.2.1.-
   H(+) + NADH(2-) + propanoyl-CoA <-> CoA + NAD(+) + propanal  (intracellular)

540. MNXR22908_i, EC 1.1.1.1
   H(+) + NADH(2-) + 2-methylbutanal <-> 2-methylbutan-1-ol + NAD(+)  (intracellular)
   Genes: MetaCyc_GJAR_1191_MONOMER or MetaCyc_GJAR_1679_MONOMER or MetaCyc_GJAR_2665_MONOMER

541. MNXR22364_i, EC 1.2.1.-
   2 H(+) + NADH(2-) + 3-oxo-24-ethyl-cholest-4-en-26-oate <-> 3-oxo-24-ethyl-26-al-cholest-4-ene + H2O + NAD(+)  (intracellular)

542. MNXR22365_i, EC 1.1.1.-
   H(+) + NADH(2-) + 3-oxo-24-ethyl-26-al-cholest-4-ene <-> 3-oxo-24-ethyl-26-hydroxy-cholest-4-ene + NAD(+)  (intracellular)

543. MNXR22366_i, EC 1.14.13.-
   H(+) + NADH(2-) + 3-oxo-24-ethyl-cholest-4-ene + dioxygen <-> 3-oxo-24-ethyl-26-hydroxy-cholest-4-ene + H2O + NAD(+)  (intracellular)

544. MNXR11285_i, EC 1.1.1.145
   H(+) + NADH(2-) + 17alpha-hydroxypregn-5-ene-3,20-dione <-> 17alpha-hydroxypregnenolone + NAD(+)  (intracellular)
   Genes: MetaCyc_GJAR_576_MONOMER

545. MNXR19173_i, EC 1.1.1.145
   H(+) + NADH(2-) + a 3-oxo-δ5-steroid <-> a 3β-hydroxy-δ5-steroid + NAD(+)  (intracellular)
   Genes: MetaCyc_GJAR_576_MONOMER

546. MNXR22689_i, EC 1.1.1.1
   H(+) + NADH(2-) + 3-indoleglycolaldehyde <-> NAD(+) + indole-3-glycol  (intracellular)
   Genes: MetaCyc_GJAR_1191_MONOMER or MetaCyc_GJAR_1679_MONOMER or MetaCyc_GJAR_2665_MONOMER

547. MNXR21032_i, EC 1.1.1.1
   H(+) + NADH(2-) + (5-hydroxyindol-3-yl)acetaldehyde <-> NAD(+) + 5-hydroxytryptophol  (intracellular)
   Genes: MetaCyc_GJAR_1191_MONOMER or MetaCyc_GJAR_1679_MONOMER or MetaCyc_GJAR_2665_MONOMER

548. MNXR24684_i, EC 1.1.1.145
   H(+) + NADH(2-) + pregn-5-ene-3,20-dione <-> pregnenolone + NAD(+)  (intracellular)
   Genes: MetaCyc_GJAR_576_MONOMER